Lactobacillus johnsonii strain UBA1156 (Tjmoutinho/Lactobacillus): genome-scale metabolic model of Lactobacillus johnsonii
File 33959.342.xml in the GitHub repository Tjmoutinho/Lactobacillus.

The model has 841 reactions, 909 metabolites and 405 genes. Metabolites by compartment: cytosol 818, extracellular 91.
The model file names no subsystems; reactions are grouped by the subsystem or pathway that their identifiers have in BiGG, VMH, KEGG or MetaCyc, so a group may be only a fragment of its pathway.

Subsystems (reactions, genes):
- Reactions with no subsystem: 243, 175
- Transport: 93, 71
- Exchange and demand reactions: 92, 0
- Purine metabolism: 37, 27
- Pyrimidine metabolism: 36, 33
- Glycolysis / Gluconeogenesis: 18, 27
- Porphyrin and chlorophyll metabolism: 15, 2
- Amino sugar and nucleotide sugar metabolism: 14, 12
- Pentose phosphate pathway: 14, 16
- Galactose metabolism: 12, 16
- Starch and sucrose metabolism: 9, 7
- Pantothenate and CoA biosynthesis: 9, 4
- Terpenoid backbone biosynthesis: 9, 9
- Alanine, aspartate and glutamate metabolism: 8, 7
- Glycerophospholipid metabolism: 8, 7
- One carbon pool by folate: 8, 6
- Nicotinate and nicotinamide metabolism: 8, 7
- Peptidoglycan biosynthesis: 7, 4
- Pyruvate metabolism: 7, 9
- Pentose and glucuronate interconversions: 7, 7
- Primary bile acid biosynthesis: 6, 2
- Glycine, serine and threonine metabolism: 6, 7
- Fatty acid elongation: 6, 1
- Fructose and mannose metabolism: 6, 7
- Anthocyanin biosynthesis: 6, 1
- Folate biosynthesis: 6, 2
- Thiamine metabolism: 6, 5
- Ubiquinone and other terpenoid-quinone biosynthesis: 6, 0
- Streptomycin biosynthesis: 5, 6
- Propanoate metabolism: 5, 8
- Vitamin B6 metabolism: 5, 2
- Sphingolipid metabolism: 4, 3
- Cysteine and methionine metabolism: 4, 6
- Atrazine degradation: 4, 3
- Retinol metabolism: 4, 3
- Histidine metabolism: 4, 4
- Tyrosine metabolism: 4, 4
- Tryptophan metabolism: 3, 1
- Arginine and proline metabolism: 3, 2
- Carbon fixation in photosynthetic organisms: 3, 4
- superpathway of chorismate metabolism: 3, 1
- Lysine biosynthesis: 3, 0
- Drug metabolism - cytochrome P450: 3, 2
- Glutathione metabolism: 3, 3
- D-Glutamine and D-glutamate metabolism: 3, 2
- Methane metabolism: 2, 4
- Ascorbate and aldarate metabolism: 2, 2
- Taurine and hypotaurine metabolism: 2, 3
- Phenylalanine metabolism: 2, 2
- Fatty Acid Degradation: 2, 3
- Steroid biosynthesis: 2, 1
- Riboflavin metabolism: 2, 1
- Ether lipid metabolism: 2, 1
- Chloroalkane and chloroalkene degradation: 2, 2
- Naphthalene degradation: 2, 2
- D-Alanine metabolism: 2, 2
- Carotenoid biosynthesis: 2, 2
- Valine, leucine and isoleucine degradation: 2, 1
- Glycosphingolipid biosynthesis - ganglio series: 2, 2
- Benzoate degradation: 2, 2
- glycine betaine biosynthesis IV (from glycine): 2, 0
- Fatty acid biosynthesis: 2, 0
- S-adenosyl-L-methionine cycle I: 1, 1
- (aminomethyl)phosphonate degradation: 1, 1
- beta-Alanine metabolism: 1, 1
- Phosphonate and phosphinate metabolism: 1, 1
- pyruvate fermentation to opines: 1, 1
- L-proline biosynthesis II (from arginine): 1, 3
- poly(ribitol phosphate) wall teichoic acid biosynthesis I (B. subtilis): 1, 1
- fructan biosynthesis: 1, 1
- glycerol degradation I: 1, 1
- citrate lyase activation: 1, 1
- Inositol phosphate metabolism: 1, 1
- Clavulanic acid biosynthesis: 1, 1
- Synthesis and degradation of ketone bodies: 1, 1
- succinoglycan biosynthesis: 1, 1
- Lysine degradation: 1, 0
- Flavone and flavonol biosynthesis: 1, 1
- Butanoate metabolism: 1, 1
- rubber biosynthesis: 1, 1
- Nitrogen metabolism: 1, 1
- sophoraflavanone G biosynthesis: 1, 1
- heterolactic fermentation: 1, 1
- ATP biosynthesis: 1, 5
- Citrate cycle (TCA cycle): 1, 1
- Lipopolysaccharide biosynthesis: 1, 1
- superpathway of methylglyoxal degradation: 1, 1
- aerobic respiration I (cytochrome c): 1, 1
- dibenzothiophene desulfurization: 1, 1
- lactose degradation II: 1, 1
- Cyanoamino acid metabolism: 1, 1
- ophiobolin F biosynthesis: 1, 1
- Metabolism of xenobiotics by cytochrome P450: 1, 2
- Glycerolipid metabolism: 1, 2
- Drug metabolism - other enzymes: 1, 2
- C5-Branched dibasic acid metabolism: 1, 1
- sedoheptulose bisphosphate bypass: 1, 3
- Glyoxylate and dicarboxylate metabolism: 1, 2
- pentose phosphate pathway (oxidative branch) I: 1, 1
- superpathway of pentose and pentitol degradation: 1, 1
- Valine, leucine and isoleucine biosynthesis: 1, 0
- L-leucine degradation I: 1, 0
- enterobacterial common antigen biosynthesis: 1, 0
- L-isoleucine degradation I: 1, 0

Biomass reaction GramPositiveBiomass auto biomass: 41.2914 ATP + 0.00793966 NAD + 0.00793966 NADP + 0.00793966 CoA + 0.00793966 FAD + 0.00793966 Pyridoxal phosphate + 0.00793966 S-Adenosyl-L-methionine + 0.261005 L-Glutamate + 0.00793966 Heme + 0.00793966 Mn2+ + 0.409331 Glycine + 0.00793966 Zn2+ + 0.267561 L-Alanine + 0.0424026 GTP + 0.323695 L-Lysine + 0.148326 L-Aspartate + 0.00793966 GSH + 0.00793966 Sulfate + 0.193398 L-Arginine + 0.0261242 CTP + 0.261005 L-Glutamine + 0.216753 L-Serine + 0.00793966 TPP + 0.00793966 Cu2+ + 0.113498 L-Methionine + 0.0282247 UTP + 0.00793966 Ca2+ + 0.0544956 L-Tryptophan + 0.176189 L-Phenylalanine + 41.257 H+ + 0.11104 L-Tyrosine + 0.056954 L-Cysteine + 0.00793966 Tetrahydrofolate + 0.00793966 Cl- + 0.34746 L-Leucine + 0.0176641 dATP + 0.00793966 Putrescine + 0.0819482 L-Histidine + 0.161028 L-Proline + 0.148326 L-Asparagine + 0.00793966 Co2+ + 0.307716 L-Valine + 0.186842 L-Threonine + 0.00793966 Calomide + 0.00793966 10-Formyltetrahydrofolate + 0.00793966 K+ + 0.00793966 Riboflavin + 0.00921369 dGTP + 0.00793966 Mg + 0.00793966 Spermidine + 0.270429 L-Isoleucine + 0.00793966 5-Methyltetrahydrofolate + 0.00921369 dCTP + 0.0176641 TTP + 0.00793966 Siroheme + 0.00180606 Bactoprenyl diphosphate + 0.00793966 Fe2+ + 0.00793966 fe3 + 0.00180606 tcam + 0.00793966 ACP + 0.00793966 2-Demethylmenaquinone 8 + 0.00793966 Menaquinone 8 + 0.00858713 phosphatidylethanolamine dioctadecanoyl + 0.00858713 Phosphatidylglycerol dioctadecanoyl + 0.00793966 Ubiquinone-8 + 0.00180606 Peptidoglycan polymer (n subunits) + 0.00180606 glycerol teichoic acid (n=45), linked, unsubstituted + 0.00180606 glycerol teichoic acid (n=45), linked, D-ala substituted + 0.00180606 glycerol teichoic acid (n=45), linked, glucose substituted + 0.00858713 Diisoheptadecanoylphosphatidylethanolamine + 0.00858713 Dianteisoheptadecanoylphosphatidylethanolamine + 0.00858713 Diisoheptadecanoylphosphatidylglycerol + 0.00858713 Dianteisoheptadecanoylphosphatidylglycerol + 0.00180606 Stearoyllipoteichoic acid (n=24), linked, unsubstituted + 0.00180606 Isoheptadecanoyllipoteichoic acid (n=24), linked, unsubstituted + 0.00180606 Anteisoheptadecanoyllipoteichoic acid (n=24), linked, unsubstituted + 0.00180606 Stearoyllipoteichoic acid (n=24), linked, glucose substituted + 0.00180606 Isoheptadecanoyllipoteichoic acid (n=24), linked, glucose substituted + 0.00180606 Anteisoheptadecanoyllipoteichoic acid (n=24), linked, glucose substituted + 0.00180606 Stearoyllipoteichoic acid (n=24), linked, N-acetyl-D-glucosamine + 0.00180606 Isoheptadecanoyllipoteichoic acid (n=24), linked, N-acetyl-D-glucosamine + 0.00180606 Anteisoheptadecanoyllipoteichoic acid (n=24), linked, N-acetyl-D-glucosamine + 0.00180606 Stearoyllipoteichoic acid (n=24), linked, D-alanine substituted + 0.00180606 Isoheptadecanoyllipoteichoic acid (n=24), linked, D-alanine substituted + 0.00180606 Anteisoheptadecanoyllipoteichoic acid (n=24), linked, D-alanine substituted + 0.00858713 Stearoylcardiolipin (B. subtilis) + 0.00858713 Isoheptadecanoylcardiolipin (B. subtilis) + 0.00858713 Anteisoheptadecanoylcardiolipin (B. subtilis) + Protein biosynthesis + DNA replication + RNA transcription => 45.354 H2O + 41.257 ADP + 41.2491 Phosphate + 0.184902 PPi + 0.00793966 Dimethylbenzimidazole + 0.00793966 Cobinamide + Biomass + 0.00793966 apo-ACP + 0.00722423 Peptidoglycan polymer (n-1 subunits)